# Cardiolipin Biosynthesis CL(i-14:0/a-15:0/i-24:0/i-15:0) (SMP0061470, PW062422)

Organism: Homo sapiens
Category: Disease

## Description
Cardiolipin (CL) is an important component of the inner mitochondrial membrane where it constitutes about 20% of the total lipid composition. It is essential for the optimal function of numerous enzymes that are involved in mitochondrial energy metabolism. (Wikipedia) Cardiolipin biosynthesis occurs mainly in the mitochondria, but there also exists an alternative synthesis route for CDP-diacylglycerol that takes place in the endoplasmic reticulum. This second route may supplement this pathway. All membrane-localized enzymes are coloured dark green in the image. First, dihydroxyacetone phosphate (or glycerone phosphate) from glycolysis is used by the cytosolic enzyme glycerol-3-phosphate dehydrogenase [NAD(+)] to synthesize sn-glycerol 3-phosphate. Second, the mitochondrial outer membrane enzyme glycerol-3-phosphate acyltransferase esterifies an acyl-group to the sn-1 position of sn-glycerol 3-phosphate to form 1-acyl-sn-glycerol 3-phosphate (lysophosphatidic acid or LPA). Third, the enzyme 1-acyl-sn-glycerol-3-phosphate acyltransferase converts LPA into phosphatidic acid (PA or 1,2-diacyl-sn-glycerol 3-phosphate) by esterifying an acyl-group to the sn-2 position of the glycerol backbone. PA is then transferred to the inner mitochondrial membrane to continue cardiolipin synthesis. Fourth, magnesium-dependent phosphatidate cytidylyltransferase catalyzes the conversion of PA into CDP-diacylglycerol. Fifth, CDP-diacylglycerol--glycerol-3-phosphate 3-phosphatidyltransferase synthesizes phosphatidylglycerophosphate (PGP). Sixth, phosphatidylglycerophosphatase and protein-tyrosine phosphatase dephosphorylates PGP to form phosphatidylglycerol (PG). Last, cardiolipin synthase catalyzes the synthesis of cardiolipin by transferring a phosphatidyl group from a second CDP-diacylglycerol to PG. It requires a divalent metal cation cofactor. Newly synthesized cardiolipins undergo remodeling, a process carried out by the enzyme tafazzin. A mutated tafazzin gene disrupts this post-synthetic remodeling and causes Barth syndrome (BTHS), an X-linked human disease (PMID: 16973164). BTHS patients seem to lack acyl specificity and consequently, many potential cardiolipin species can exist (PMID: 16226238).

## Reactions and transport
1. NADH + Dihydroxyacetone phosphate + Hydrogen Ion => NAD + Glycerol 3-phosphate; catalyst: Glycerol-3-phosphate dehydrogenase [NAD(+)], cytoplasmic (GPD1)
2. Isotetradecanoyl-CoA + Glycerol 3-phosphate => Coenzyme A + LPA(i-14:0/0:0); catalyst: Glycerol-3-phosphate acyltransferase 1, mitochondrial (GPAM)
3. LPA(i-14:0/0:0) + Anteisopentadecanoyl-CoA => Coenzyme A + PA(i-14:0/a-15:0); catalyst: 1-acyl-sn-glycerol-3-phosphate acyltransferase epsilon (AGPAT5)
4. Cytidine triphosphate + PA(i-14:0/a-15:0) => CDP-DG(i-14:0/a-15:0) + Pyrophosphate; catalyst: Phosphatidate cytidylyltransferase 2 (CDS2); EC 2.7.7.41
5. CDP-DG(i-14:0/a-15:0) + Glycerol 3-phosphate => Cytidine monophosphate + PGP(i-14:0/a-15:0); catalyst: CDP-diacylglycerol--glycerol-3-phosphate 3-phosphatidyltransferase, mitochondrial (PGS1); EC 2.7.8.5
6. Water + PGP(i-14:0/a-15:0) => PG(i-14:0/a-15:0) + Phosphate; catalyst: Phosphatidylglycerophosphatase and protein-tyrosine phosphatase 1 (PTPMT1)
7. PG(i-14:0/a-15:0) + CDP-DG(i-24:0/i-15:0) => Cytidine monophosphate + CL(i-14:0/a-15:0/i-24:0/i-15:0); catalyst: Cardiolipin synthase (CRLS1)

## Linked pathways
Glycolysis via Dihydroxyacetone phosphate

## Proteins
Phosphatidate cytidylyltransferase 2 (CDS2, O95674); Cardiolipin synthase (CRLS1, Q9UJA2); CDP-diacylglycerol--glycerol-3-phosphate 3-phosphatidyltransferase, mitochondrial (PGS1, Q32NB8); Glycerol-3-phosphate acyltransferase 1, mitochondrial (GPAM, Q9HCL2); Glycerol-3-phosphate dehydrogenase [NAD(+)], cytoplasmic (GPD1, P21695); Phosphatidylglycerophosphatase and protein-tyrosine phosphatase 1 (PTPMT1, Q8WUK0); 1-acyl-sn-glycerol-3-phosphate acyltransferase epsilon (AGPAT5, Q9NUQ2)

## Metabolites
Anteisopentadecanoyl-CoA; CDP-DG(i-14:0/a-15:0); CDP-DG(i-24:0/i-15:0); CL(i-14:0/a-15:0/i-24:0/i-15:0); Coenzyme A; Cytidine monophosphate; Cytidine triphosphate; Dihydroxyacetone phosphate; Glycerol 3-phosphate; Hydrogen Ion; Isotetradecanoyl-CoA; LPA(i-14:0/0:0); NAD; NADH; PA(i-14:0/a-15:0); PG(i-14:0/a-15:0); PGP(i-14:0/a-15:0); Phosphate; Pyrophosphate; Water

## References
PMID 16678169, PMID 21173190, PMID 22409430, PMID 18238778, PMID 16460752, PMID 24549054, PMID 7772607, PMID 14702039, PMID 17974005